# De Novo Triacylglycerol Biosynthesis TG(i-24:0/15:0/20:0) (SMP0149501)

Organism: Mus musculus
Category: Metabolite Pathway / Metabolic

## Reactions among these elements
1. Dihydroxyacetone phosphate + NADH => Glycerol 3-phosphate + NAD; catalysed by Glycerol-3-phosphate dehydrogenase [NAD(+)], cytoplasmic (Gpd1)
2. Isotetracosanoyl-CoA + Glycerol 3-phosphate => Coenzyme A + LysoPA(i-24:0/0:0); catalysed by Glycerol-3-phosphate acyltransferase (Gpam)
3. LysoPA(i-24:0/0:0) + Pentadecanoyl-CoA => Coenzyme A + PA(i-24:0/15:0); catalysed by 1-Acyl-sn-glycerol-3-phosphate acyltransferase (Agpat2)
4. PA(i-24:0/15:0) + Water => DG(i-24:0/15:0/0:0) + Phosphate; catalysed by Phosphatidate phosphatase (Lpin1)
5. DG(i-24:0/15:0/0:0) + Eicosanoyl-CoA => TG(i-24:0/15:0/20:0) + Coenzyme A; catalysed by Diacylglycerol O-acyltransferase

## Proteins
Glycerol-3-phosphate dehydrogenase [NAD(+)], cytoplasmic (Gpd1, P13707)

## Metabolites
Coenzyme A; DG(i-24:0/15:0/0:0); Dihydroxyacetone phosphate; Eicosanoyl-CoA; Glycerol 3-phosphate; Hydrogen Ion; Isotetracosanoyl-CoA; LysoPA(i-24:0/0:0); NAD; NADH; PA(i-24:0/15:0); Pentadecanoyl-CoA; Phosphate; TG(i-24:0/15:0/20:0); Water

## Summary
A triglyceride (TG, triacylglycerol, TAG, or triacylglyceride) is an ester derived from glycerol and three fatty acids. Triglycerides are the main constituents of body fat in humans and other animals, as well as vegetable fat. They are also present in the blood to enable the bidirectional transference of adipose fat and blood glucose from the liver, and are a major component of human skin oils. (Wikipedia) De novo biosynthesis of triglycerides is also known as the phosphatidic acid pathway, and it is mainly associated with the liver and adipose tissue. All membrane-localized enzymes are coloured dark green in the image. First, dihydroxyacetone phosphate (or glycerone phosphate) from glycolysis is used by the cytosolic enzyme glycerol-3-phosphate dehydrogenase [NAD(+)] to synthesize sn-glycerol 3-phosphate. Second, the mitochondrial outer membrane enzyme glycerol-3-phosphate acyltransferase esterifies an acyl-group to the sn-1 position of sn-glycerol 3-phosphate to form 1-acyl-sn-glycerol 3-phosphate (lysophosphatidic acid or LPA). The next three steps are localized to the endoplasmic reticulum membrane. The enzyme 1-acyl-sn-glycerol-3-phosphate acyltransferase converts LPA into phosphatidic acid (1,2-diacyl-sn-glycerol 3-phosphate) by esterifying an acyl-group to the sn-2 position of the glycerol backbone. Next, magnesium-dependent phosphatidate phosphatase catalyzes the conversion of phosphatidic acid into diacylglycerol. Last, the enzyme diacylglycerol O-acyltransferase synthesizes triacylglycerol from diacylglycerol and a fatty acyl-CoA.

## References
PMID 3027100, PMID 3755721, PMID 3015943, PMID 1721057, PMID 16682971, PMID 16141072, PMID 9299423, PMID 14656967, PMID 15367102, PMID 11792863, PMID 11138012, PMID 9789033